Cardiolipin Biosynthesis CL(13:0/13:0/14:0/21:0) (PW308711)

Organism: Mus musculus
Category: Metabolic
Propagated by homology from PW226749

Summary
Cardiolipin (CL) is an important component of the inner mitochondrial membrane where it constitutes about 20% of the total lipid composition. It is essential for the optimal function of numerous enzymes that are involved in mitochondrial energy metabolism (Wikipedia). Cardiolipin biosynthesis occurs mainly in the mitochondria, but there also exists an alternative synthesis route for CDP-diacylglycerol that takes place in the endoplasmic reticulum. This second route may supplement this pathway. All membrane-localized enzymes are coloured dark green in the image. First, dihydroxyacetone phosphate (or glycerone phosphate) from glycolysis is used by the cytosolic enzyme glycerol-3-phosphate dehydrogenase [NAD(+)] to synthesize sn-glycerol 3-phosphate. Second, the mitochondrial outer membrane enzyme glycerol-3-phosphate acyltransferase esterifies an acyl-group to the sn-1 position of sn-glycerol 3-phosphate to form 1-acyl-sn-glycerol 3-phosphate (lysophosphatidic acid or LPA). Third, the enzyme 1-acyl-sn-glycerol-3-phosphate acyltransferase converts LPA into phosphatidic acid (PA or 1,2-diacyl-sn-glycerol 3-phosphate) by esterifying an acyl-group to the sn-2 position of the glycerol backbone. PA is then transferred to the inner mitochondrial membrane to continue cardiolipin synthesis. Fourth, magnesium-dependent phosphatidate cytidylyltransferase catalyzes the conversion of PA into CDP-diacylglycerol. Fifth, CDP-diacylglycerol--glycerol-3-phosphate 3-phosphatidyltransferase synthesizes phosphatidylglycerophosphate (PGP). Sixth, phosphatidylglycerophosphatase and protein-tyrosine phosphatase dephosphorylates PGP to form phosphatidylglycerol (PG). Last, cardiolipin synthase catalyzes the synthesis of cardiolipin by transferring a phosphatidyl group from a second CDP-diacylglycerol to PG. It requires a divalent metal cation cofactor.